Starch and sucrose metabolism in Neisseria gonorrhoeae TCDC-NG08107
Subsystem of 940296.3 (emmamglass/PATHGENN), a genome-scale metabolic model of Neisseria gonorrhoeae TCDC-NG08107. It holds 3 reactions and 5 genes.
The model file names no subsystems; reactions are grouped by the subsystem or pathway that their identifiers have in BiGG, VMH, KEGG or MetaCyc, so a group may be only a fragment of its pathway.
Identifiers like ngk:NGK_1865 are KEGG genes, often of other species, which seem to stand in for this genome's matching genes.

- beta-D-Glucose 1-phosphate + ALPHA-D-GLUCOSE → Maltose + Phosphate in the cytosol. Maltose:phosphate 1-beta-D-glucosyltransferase (EC 2.4.1.8), encoded by ngk:NGK_1865 or ngk:NGK_1866 or ngk:NGK_1864.
- UDPglucuronate ⇌ UDPgalacturonate in the cytosol. UDP glucuronic epimerase (EC 5.1.3.6), encoded by deo:CAY53_10930.
- beta-D-Glucose 1-phosphate ⇌ beta-D-Glucose 6-phosphate in the cytosol. beta-D-Glucose 1-phosphate 1,6-phosphomutase (EC 5.4.2.6), encoded by ngk:NGK_1863.

Genes: ngk:NGK_1865, ngk:NGK_1866, ngk:NGK_1864, deo:CAY53_10930, ngk:NGK_1863